Transport, extracellular in Streptococcus agalactiae SS1014 (part 2 of 3)
Subsystem of AGORA2 Streptococcus agalactiae SS1014, a genome-scale metabolic model of Streptococcus agalactiae SS1014, version 2.01. It holds 473 reactions and 135 genes.

162. beta-glucuronidase reaction product export Di-N-Desethylamiodarone (DDEA)
   Di-N-Desethylamiodarone (DDEA) [cytosol] -> Di-N-Desethylamiodarone (DDEA) [extracellular space]

163. transport of D-Glucuronate Desmethylastemozole Glucuronide
   Desmethylastemozole Glucuronide [extracellular space] -> Desmethylastemozole Glucuronide [cytosol]
   Genes: 1266070.3.696_58.peg

164. beta-glucuronidase reaction product export Desmethylastemizole
   Desmethylastemizole [cytosol] -> Desmethylastemizole [extracellular space]

165. Gemcitabine (2,2-difluorodeoxycytidine) Purine nucleoside ABC transporter
   ATP [cytosol] + Gemcitabine [extracellular space] + H2O [cytosol] -> ADP [cytosol] + Gemcitabine [cytosol] + H+ [cytosol] + phosphate [cytosol]
   Genes: 1266070.3.917_23.peg or 1266070.3.923_22.peg or 1266070.3.924_23.peg or 1266070.3.925_24.peg or 1266070.3.926_25.peg

166. 2,2-Difluorodeoxyuridine export
   2,2-Difluorodeoxyuridine [cytosol] -> 2,2-Difluorodeoxyuridine [extracellular space]
   Genes: 1266070.3.917_23.peg or 1266070.3.923_22.peg or 1266070.3.924_23.peg or 1266070.3.925_24.peg or 1266070.3.926_25.peg

167. transport of D-Glucuronate Digoxin 16-Glucuronide
   Digoxin 16-Glucuronide [extracellular space] -> Digoxin 16-Glucuronide [cytosol]
   Genes: 1266070.3.696_58.peg

168. beta-glucuronidase reaction product export Digoxin
   Digoxin [cytosol] -> Digoxin [extracellular space]

169. transport of D-Glucuronate Deleobuvir Glucuronide
   Deleobuvir Glucuronide [extracellular space] -> Deleobuvir Glucuronide [cytosol]
   Genes: 1266070.3.696_58.peg

170. beta-glucuronidase reaction product export Deleobuvir
   Deleobuvir [cytosol] -> Deleobuvir [extracellular space]

171. beta-glucuronidase reaction product export 5-O-Desmethyl Donepezil
   5-O-Desmethyl Donepezil [cytosol] -> 5-O-Desmethyl Donepezil [extracellular space]

172. beta-glucuronidase reaction product export 6-O-Desmethyldonepezil
   6-O-Desmethyldonepezil [cytosol] -> 6-O-Desmethyldonepezil [extracellular space]

173. transport of D-Glucuronate Donepezil Metabolite M11
   Donepezil Metabolite M11 [extracellular space] -> Donepezil Metabolite M11 [cytosol]
   Genes: 1266070.3.696_58.peg

174. transport of D-Glucuronate Donepezil Metabolite M12
   Donepezil Metabolite M12 [extracellular space] -> Donepezil Metabolite M12 [cytosol]
   Genes: 1266070.3.696_58.peg

175. transport of D-Glucuronate Donepezil Metabolite M13
   Donepezil Metabolite M13 [extracellular space] -> Donepezil Metabolite M13 [cytosol]
   Genes: 1266070.3.696_58.peg

176. transport of D-Glucuronate Donepezil Metabolite M14
   Donepezil Metabolite M14 [extracellular space] -> Donepezil Metabolite M14 [cytosol]
   Genes: 1266070.3.696_58.peg

177. beta-glucuronidase reaction product export Donepezil Metabolite M9
   Donepezil Metabolite M9 [cytosol] -> Donepezil Metabolite M9 [extracellular space]

178. transport of D-Glucuronate Etravarine Dihydroxylated Glucuronide
   Etravarine Dihydroxylated Glucuronide [extracellular space] -> Etravarine Dihydroxylated Glucuronide [cytosol]
   Genes: 1266070.3.696_58.peg

179. beta-glucuronidase reaction product export Etravarine Dihydroxylated (M4  M5  M6)
   Etravarine Dihydroxylated (M4, M5, M6) [cytosol] -> Etravarine Dihydroxylated (M4, M5, M6) [extracellular space]

180. transport of D-Glucuronate Dihydroxyvoriconazole Glucuronide
   Dihydroxyvoriconazole Glucuronide [extracellular space] -> Dihydroxyvoriconazole Glucuronide [cytosol]
   Genes: 1266070.3.696_58.peg

181. beta-glucuronidase reaction product export Dihydroxyvoriconazole
   Dihydroxyvoriconazole [cytosol] -> Dihydroxyvoriconazole [extracellular space]

182. Deoxyribose transport via ABC system
   ATP [cytosol] + 2-deoxy-D-ribose [extracellular space] + H2O [cytosol] -> ADP [cytosol] + 2-deoxy-D-ribose [cytosol] + H+ [cytosol] + phosphate [cytosol]
   Genes: GBS1014_RS08720 and GBS1014_RS08725 and GBS1014_RS08715 and GBS1014_RS08710

183. transport of D-Glucuronate Dextrorphan O-Glucuronide
   Dextrorphan O-Glucuronide [extracellular space] -> Dextrorphan O-Glucuronide [cytosol]
   Genes: 1266070.3.696_58.peg

184. beta-glucuronidase reaction product export Dextrorphan
   Dextrorphan [cytosol] -> Dextrorphan [extracellular space]

185. D-Lactate Transport via Proton Symport
   H+ [extracellular space] + D-lactate [extracellular space] <-> H+ [cytosol] + D-lactate [cytosol]

186. transport of D-Glucuronate Efavirenz Glucuronide
   Efavirenz Glucuronide [extracellular space] -> Efavirenz Glucuronide [cytosol]
   Genes: 1266070.3.696_58.peg

187. beta-glucuronidase reaction product export Efavirenz
   Efavirenz [cytosol] -> Efavirenz [extracellular space]

188. transport of D-Glucuronate Eltrombopag Glucuronide (M2)
   Eltrombopag Glucuronide (M2) [extracellular space] -> Eltrombopag Glucuronide (M2) [cytosol]
   Genes: 1266070.3.696_58.peg

189. transport of D-Glucuronate Eltrombopag M3 (Glucuronide Conjugate)
   Eltrombopag M3 (Glucuronide Conjugate) [extracellular space] -> Eltrombopag M3 (Glucuronide Conjugate) [cytosol]
   Genes: 1266070.3.696_58.peg

190. transport of D-Glucuronate Eltrombopag M4 (Glucuronide Conjugate)
   Eltrombopag M4 (Glucuronide Conjugate) [extracellular space] -> Eltrombopag M4 (Glucuronide Conjugate) [cytosol]
   Genes: 1266070.3.696_58.peg

191. beta-glucuronidase reaction product export Eltrombopag
   Eltrombopag [cytosol] -> Eltrombopag [extracellular space]

192. beta-glucuronidase reaction product export estradiol
   Estradiol c [cytosol] -> Estradiol c [extracellular space]

193. Transport of estradiol-17-glucuronide
   17beta-estradiol 3-glucosiduronic acid [extracellular space] -> 17beta-estradiol 3-glucosiduronic acid [cytosol]
   Genes: 1266070.3.696_58.peg

194. beta-glucuronidase reaction product export estriol
   Estriol c [cytosol] -> Estriol c [extracellular space]

195. beta-glucuronidase reaction product export estrone
   Estrone cytosol [cytosol] -> Estrone cytosol [extracellular space]

196. Transport of Estrone-3-glucuronide
   estrone 3-glucosiduronic acid [extracellular space] -> estrone 3-glucosiduronic acid [cytosol]
   Genes: 1266070.3.696_58.peg

197. ethanol reversible transport via proton symport
   Ethanol [extracellular space] + H+ [extracellular space] <-> Ethanol [cytosol] + H+ [cytosol]

198. transport of D-Glucuronate Ezetimibe Glucuronide
   Ezetimibe Glucuronide [extracellular space] -> Ezetimibe Glucuronide [cytosol]
   Genes: 1266070.3.696_58.peg

199. beta-glucuronidase reaction product export Ezetimibe
   Ezetimibe [cytosol] -> Ezetimibe [extracellular space]

200. iron (II) transport via ABC system
   ATP [cytosol] + Fe2+ [extracellular space] + H2O [cytosol] -> ADP [cytosol] + Fe2+ [cytosol] + H+ [cytosol] + phosphate [cytosol]

201. iron (III) transport via ABC system, EC 3.6.3.30
   ATP [cytosol] + Fe3+ [extracellular space] + H2O [cytosol] -> ADP [cytosol] + Fe3+ [cytosol] + H+ [cytosol] + phosphate [cytosol]

202. Ferrichrome transport via ABC module
   ATP [cytosol] + Ferrichrome [extracellular space] + H2O [cytosol] -> ADP [cytosol] + Ferrichrome [cytosol] + H+ [cytosol] + phosphate [cytosol]
   Genes: (unknown gene and GBS1014_RS04780 and unknown gene) or ((GBS1014_RS04770 or GBS1014_RS03225) and unknown genes

203. iron (III) dicitrate transport via ABC system
   ATP [cytosol] + 2 Citrate [extracellular space] + Fe3+ [extracellular space] + H2O [cytosol] -> ADP [cytosol] + 2 Citrate [cytosol] + Fe3+ [cytosol] + H+ [cytosol] + phosphate [cytosol]
   Genes: GBS1014_RS04765

204. Folate Transport via Proton Symport
   Folate [extracellular space] + H+ [extracellular space] <-> Folate [cytosol] + H+ [cytosol]

205. formate transport via diffusion
   Formate [extracellular space] <-> Formate [cytosol]

206. D-fructose transport via PEP:Pyr PTS
   D-Fructose [extracellular space] + Phosphoenolpyruvate [cytosol] -> D-Fructose 1-phosphate [cytosol] + Pyruvate [cytosol]
   Genes: GBS1014_RS05530 and unknown gene and GBS1014_RS03470 and GBS1014_RS03470 and (GBS1014_RS03470 or GBS1014_RS01735)

207. transport of D-Glucuronate fluvstatin-glucuronide
   fluvstatin-glucuronide [extracellular space] -> fluvstatin-glucuronide [cytosol]
   Genes: 1266070.3.696_58.peg

208. transport of D-Glucuronate des-isopropyl-dihydro-fluvastatin-tetranor-glucuronide
   des-isopropyl-dihydro-fluvastatin-tetranor-glucuronide [extracellular space] -> des-isopropyl-dihydro-fluvastatin-tetranor-glucuronide [cytosol]
   Genes: 1266070.3.696_58.peg

209. beta-glucuronidase reaction product export des-isopropyl-dihydro-fluvastatin-tetranor
   des-isopropyl-dihydro-fluvastatin-tetranor [cytosol] -> des-isopropyl-dihydro-fluvastatin-tetranor [extracellular space]

210. beta-glucuronidase reaction product export fluvastatin
   fluvastatin [cytosol] -> fluvastatin [extracellular space]

211. Galactitol transport via PEP:Pyr PTS
   galactitol [extracellular space] + Phosphoenolpyruvate [cytosol] -> Galactitol 1-phosphate [cytosol] + Pyruvate [cytosol]
   Genes: unknown gene and (GBS1014_RS07275 or GBS1014_RS07250) and GBS1014_RS07260 and (GBS1014_RS07270 or GBS1014_RS01415 or GBS1014_RS07255) and GBS1014_RS05530

212. D-galactose transport via ABC system, EC 3.6.3.17
   ATP [cytosol] + D-Galactose [extracellular space] + H2O [cytosol] -> ADP [cytosol] + D-Galactose [cytosol] + H+ [cytosol] + phosphate [cytosol]

213. D-glucosamine transport via PEP:Pyr PTS
   D-Glucosamine [extracellular space] + Phosphoenolpyruvate [cytosol] -> D-Glucosamine 6-phosphate [cytosol] + Pyruvate [cytosol]
   Genes: unknown gene and GBS1014_RS05530

214. gbbtn[c] ABC transport
   ATP [cytosol] + gamma-butyrobetaine [extracellular space] + H2O [cytosol] -> ADP [cytosol] + gamma-butyrobetaine [cytosol] + H+ [cytosol] + phosphate [cytosol]
   Genes: GBS1014_RS01450 and GBS1014_RS01455 and GBS1014_RS01455

215. transport of D-Glucuronate glucuronide-conjugate of 3-methoxy-acetaminophen
   glucuronide-conjugate of 3-methoxy-acetaminophen [extracellular space] -> glucuronide-conjugate of 3-methoxy-acetaminophen [cytosol]
   Genes: 1266070.3.696_58.peg

216. glucuronate transport in via proton symport
   D-glucuronate [extracellular space] + H+ [extracellular space] <-> D-glucuronate [cytosol] + H+ [cytosol]

217. D-glucose transport via ABC system, EC 3.6.3.17
   ATP [cytosol] + D-glucose [extracellular space] + H2O [cytosol] -> ADP [cytosol] + D-glucose [cytosol] + H+ [cytosol] + phosphate [cytosol]
   Genes: (GBS1014_RS07230 and unknown genes or GBS1014_RS01135

218. D-glucose transport via PEP:Pyr PTS
   D-glucose [extracellular space] + Phosphoenolpyruvate [cytosol] -> D-Glucose 6-phosphate [cytosol] + Pyruvate [cytosol]
   Genes: unknown genes and GBS1014_RS05530 and unknown gene) or (GBS1014_RS00955 and GBS1014_RS00955)

219. L-glutamine transport via ABC system, EC 3.6.3.21
   ATP [cytosol] + L-glutamine [extracellular space] + H2O [cytosol] -> ADP [cytosol] + L-glutamine [cytosol] + H+ [cytosol] + phosphate [cytosol]
   Genes: 1266070.3.1370_24.peg

220. transport of D-Glucuronate Galantamine Glucuronide
   Galantamine Glucuronide [extracellular space] -> Galantamine Glucuronide [cytosol]
   Genes: 1266070.3.696_58.peg

221. beta-glucuronidase reaction product export Galantamine
   Galantamine [cytosol] -> Galantamine [extracellular space]

222. L-glutamate transport via proton symport, reversible
   L-glutamate [extracellular space] + H+ [extracellular space] <-> L-glutamate [cytosol] + H+ [cytosol]

223. Glycyl-L-asparagine transport via ABC system
   ATP [cytosol] + Glycyl-L-asparagine [extracellular space] + H2O [cytosol] -> ADP [cytosol] + Glycyl-L-asparagine [cytosol] + H+ [cytosol] + phosphate [cytosol]
   Genes: GBS1014_RS08520 or (GBS1014_RS02685 or GBS1014_RS08530) or (GBS1014_RS02690 or GBS1014_RS08525) or (GBS1014_RS08540 or GBS1014_RS04910)

224. Glycyl-L-aspartate transport via ABC system
   ATP [cytosol] + Glycyl-L-aspartate [extracellular space] + H2O [cytosol] -> ADP [cytosol] + Glycyl-L-aspartate [cytosol] + H+ [cytosol] + phosphate [cytosol]
   Genes: GBS1014_RS08520 or (GBS1014_RS08530 or GBS1014_RS02685) or (GBS1014_RS08525 or GBS1014_RS02690) or (GBS1014_RS04910 or GBS1014_RS08540)

225. Glycine betaine transport via ABC system
   ATP [cytosol] + glycine betaine [extracellular space] + H2O [cytosol] -> ADP [cytosol] + glycine betaine [cytosol] + H+ [cytosol] + phosphate [cytosol]
   Genes: (GBS1014_RS01455 and GBS1014_RS01455 and GBS1014_RS01450) or GBS1014_RS00345 or GBS1014_RS00340 or GBS1014_RS01450

226. Glycine betaine transport via proton symport, reversible
   glycine betaine [extracellular space] + H+ [extracellular space] <-> glycine betaine [cytosol] + H+ [cytosol]
   Genes: GBS1014_RS09690 or GBS1014_RS09685

227. glycerol-3-phosphate transport in via proton symport
   Glycerol 3-phosphate [extracellular space] + H+ [extracellular space] <-> Glycerol 3-phosphate [cytosol] + H+ [cytosol]
   Genes: GBS1014_RS03010 or WP_001934037.1

228. Gly-Cys ABC transporter
   ATP [cytosol] + Gly-Cys [extracellular space] + H2O [cytosol] -> ADP [cytosol] + Gly-Cys [cytosol] + H+ [cytosol] + phosphate [cytosol]
   Genes: GBS1014_RS08520 or (GBS1014_RS02685 or GBS1014_RS08530) or (GBS1014_RS02690 or GBS1014_RS08525) or (GBS1014_RS08540 or GBS1014_RS04910)

229. Glycerol Transport via Channel
   Glycerol [cytosol] <-> Glycerol [extracellular space]
   Genes: GBS1014_RS02095 or GBS1014_RS07955 or QOR44_RS01580 [WP_000350763.1]

230. Glycyl-L-glutamine transport via ABC system
   ATP [cytosol] + Glycyl-L-glutamine [extracellular space] + H2O [cytosol] -> ADP [cytosol] + Glycyl-L-glutamine [cytosol] + H+ [cytosol] + phosphate [cytosol]
   Genes: GBS1014_RS08520 or (GBS1014_RS08530 or GBS1014_RS02685) or (GBS1014_RS08525 or GBS1014_RS02690) or (GBS1014_RS08540 or GBS1014_RS04910)

231. Glycyl-L-glutamate transport via ABC system
   ATP [cytosol] + Glycyl-L-glutamate [extracellular space] + H2O [cytosol] -> ADP [cytosol] + Glycyl-L-glutamate [cytosol] + H+ [cytosol] + phosphate [cytosol]
   Genes: GBS1014_RS08520 or (GBS1014_RS08530 or GBS1014_RS02685) or (GBS1014_RS08525 or GBS1014_RS02690) or (GBS1014_RS04910 or GBS1014_RS08540)

232. Transport of Glycylleucine by the Apical Pept1 Amino Acid Transporters
   Glycylleucine [extracellular space] + H+ [extracellular space] -> Glycylleucine [cytosol] + H+ [cytosol]
   Genes: GBS1014_RS08520 or (GBS1014_RS02685 or GBS1014_RS08530) or (GBS1014_RS02690 or GBS1014_RS08525) or (GBS1014_RS04910 or GBS1014_RS08540)

233. Glycyl-L-methionine transport via ABC system
   ATP [cytosol] + Glycyl-L-methionine [extracellular space] + H2O [cytosol] -> ADP [cytosol] + Glycyl-L-methionine [cytosol] + H+ [cytosol] + phosphate [cytosol]
   Genes: GBS1014_RS08520 or (GBS1014_RS02685 or GBS1014_RS08530) or (GBS1014_RS08525 or GBS1014_RS02690) or (GBS1014_RS04910 or GBS1014_RS08540)

234. Glycyl-L-phenylalanine transport via ABC system
   ATP [cytosol] + Glycylphenylalanine [extracellular space] + H2O [cytosol] -> ADP [cytosol] + Glycylphenylalanine [cytosol] + H+ [cytosol] + phosphate [cytosol]
   Genes: GBS1014_RS08520 or (GBS1014_RS08530 or GBS1014_RS02685) or (GBS1014_RS02690 or GBS1014_RS08525) or (GBS1014_RS08540 or GBS1014_RS04910)

235. Glycyl-L-proline transport via ABC system
   ATP [cytosol] + Glycylproline [extracellular space] + H2O [cytosol] -> ADP [cytosol] + Glycylproline [cytosol] + H+ [cytosol] + phosphate [cytosol]
   Genes: GBS1014_RS08520 or (GBS1014_RS02685 or GBS1014_RS08530) or (GBS1014_RS02690 or GBS1014_RS08525) or (GBS1014_RS04910 or GBS1014_RS08540)

236. Glycyl-L-tyrosine transport via ABC system
   ATP [cytosol] + Glycyl-L-tyrosine [extracellular space] + H2O [cytosol] -> ADP [cytosol] + Glycyl-L-tyrosine [cytosol] + H+ [cytosol] + phosphate [cytosol]
   Genes: GBS1014_RS08520 or (GBS1014_RS02685 or GBS1014_RS08530) or (GBS1014_RS02690 or GBS1014_RS08525) or (GBS1014_RS04910 or GBS1014_RS08540)

237. transport of D-Glucuronate Gemfibrozil 1-O-Beta-Glucuronide
   Gemfibrozil 1-O-Beta-Glucuronide [extracellular space] -> Gemfibrozil 1-O-Beta-Glucuronide [cytosol]
   Genes: 1266070.3.696_58.peg

238. transport of D-Glucuronate M3 Glucuronide
   M3 Glucuronide [extracellular space] -> M3 Glucuronide [cytosol]
   Genes: 1266070.3.696_58.peg

239. beta-glucuronidase reaction product export Gemfibrozil M3 (Benzoic Acid Metabolite)
   Gemfibrozil M3 (Benzoic Acid Metabolite) [cytosol] -> Gemfibrozil M3 (Benzoic Acid Metabolite) [extracellular space]

240. transport of D-Glucuronate M2 Glucuronide
   M2 Glucuronide [extracellular space] -> M2 Glucuronide [cytosol]
   Genes: 1266070.3.696_58.peg

241. beta-glucuronidase reaction product export Gemfibrozil M2 (Benzyl Alcohol Metabolite)
   Gemfibrozil M2 (Benzyl Alcohol Metabolite) [cytosol] -> Gemfibrozil M2 (Benzyl Alcohol Metabolite) [extracellular space]

242. transport of D-Glucuronate M1 Glucuronide
   M1 Glucuronide [extracellular space] -> M1 Glucuronide [cytosol]
   Genes: 1266070.3.696_58.peg

243. beta-glucuronidase reaction product export Gemfibrozil M1 (4-Ring Hydroxylated Metabolite)
   Gemfibrozil M1 (4-Ring Hydroxylated Metabolite) [cytosol] -> Gemfibrozil M1 (4-Ring Hydroxylated Metabolite) [extracellular space]

244. beta-glucuronidase reaction product export Gemfibrozil
   Gemfibrozil [cytosol] -> Gemfibrozil [extracellular space]

245. transport of D-Glucuronate glucuronide-thiomethyl-acetaminophen conjugate
   glucuronide-thiomethyl-acetaminophen conjugate [extracellular space] -> glucuronide-thiomethyl-acetaminophen conjugate [cytosol]
   Genes: 1266070.3.696_58.peg

246. H2O Transport via Diffusion
   H2O [extracellular space] <-> H2O [cytosol]

247. Heme transport via ABC system, EC 3.6.3.41
   ATP [cytosol] + H2O [cytosol] + Protoheme [extracellular space] -> ADP [cytosol] + H+ [cytosol] + Protoheme [cytosol] + phosphate [cytosol]

248. Transport of L-Histidine by Y+ Transporter
   L-histidine [cytosol] <-> L-histidine [extracellular space]
   Genes: 1266070.3.1383_16.peg

249. Hydroxymethylpyrimidine transport via ABC
   4-Amino-5-hydroxymethyl-2-methylpyrimidine [extracellular space] + ATP [cytosol] + H2O [cytosol] -> 4-Amino-5-hydroxymethyl-2-methylpyrimidine [cytosol] + ADP [cytosol] + H+ [cytosol] + phosphate [cytosol]
   Genes: 1266070.3.102.peg

250. transport of D-Glucuronate Hesperetin 3 7-Diglucuronide
   Hesperetin 3,7-Diglucuronide [extracellular space] -> Hesperetin 3,7-Diglucuronide [cytosol]
   Genes: 1266070.3.696_58.peg

251. transport of D-Glucuronate Hesperetin 3-O-Glucuronide 7-Sulfate
   Hesperetin 3-O-Glucuronide 7-Sulfate [extracellular space] -> Hesperetin 3-O-Glucuronide 7-Sulfate [cytosol]
   Genes: 1266070.3.696_58.peg

252. beta-glucuronidase reaction product export Hesperetin 3-O-Sulfate
   Hesperetin 3-O-Sulfate [cytosol] -> Hesperetin 3-O-Sulfate [extracellular space]

253. transport of D-Glucuronate Hesperetin 7-O-Glucuronide 3-Sulfate
   Hesperetin 7-O-Glucuronide 3-Sulfate [extracellular space] -> Hesperetin 7-O-Glucuronide 3-Sulfate [cytosol]
   Genes: 1266070.3.696_58.peg

254. beta-glucuronidase reaction product export Hesperetin 7-O-Sulfate
   Hesperetin 7-O-Sulfate [cytosol] -> Hesperetin 7-O-Sulfate [extracellular space]

255. beta-glucuronidase reaction product export Hesperetin
   Hesperetin [cytosol] -> Hesperetin [extracellular space]

256. transport of D-Glucuronate ibuprofen acyl glucuronide
   ibuprofen acyl glucuronide [extracellular space] -> ibuprofen acyl glucuronide [cytosol]
   Genes: 1266070.3.696_58.peg

257. beta-glucuronidase reaction product export ibuprofen-S
   ibuprofen-S [cytosol] -> ibuprofen-S [extracellular space]

258. L-isoleucine transport via ABC system
   ATP [cytosol] + H2O [cytosol] + L-isoleucine [extracellular space] -> ADP [cytosol] + H+ [cytosol] + L-isoleucine [cytosol] + phosphate [cytosol]
   Genes: 1266070.3.1467_24.peg or 1266070.3.1468_25.peg or 1266070.3.1469_26.peg or 1266070.3.1470_23.peg or 1266070.3.1471_22.peg

259. L-isoleucine reversible transport via proton symport
   H+ [extracellular space] + L-isoleucine [extracellular space] <-> H+ [cytosol] + L-isoleucine [cytosol]
   Genes: GBS1014_RS02525 or GBS1014_RS02160

260. Transport of L-Isoleucine  via Sodium Symport
   L-isoleucine [extracellular space] + Sodium [extracellular space] -> L-isoleucine [cytosol] + Sodium [cytosol]
   Genes: 1266070.3.1449_27.peg or 1266070.3.1523_27.peg

261. transport of D-Glucuronate Indomethacin Glucuronide
   Indomethacin Glucuronide [extracellular space] -> Indomethacin Glucuronide [cytosol]
   Genes: 1266070.3.696_58.peg

262. beta-glucuronidase reaction product export Indomethacin
   Indomethacin [cytosol] -> Indomethacin [extracellular space]

263. transport of D-Glucuronate Indanyl Glucuronide M1
   Indanyl Glucuronide M1 [extracellular space] -> Indanyl Glucuronide M1 [cytosol]
   Genes: 1266070.3.696_58.peg

264. beta-glucuronidase reaction product export Indinavir
   Indinavir [cytosol] -> Indinavir [extracellular space]

265. transport of D-Glucuronate Isosorbide 5-Mononitrate 2-Beta-D-Glucuronide
   Isosorbide 5-Mononitrate 2-Beta-D-Glucuronide [extracellular space] -> Isosorbide 5-Mononitrate 2-Beta-D-Glucuronide [cytosol]
   Genes: 1266070.3.696_58.peg

266. beta-glucuronidase reaction product export Isosorbide 5-Mononitrate
   Isosorbide 5-Mononitrate [cytosol] -> Isosorbide 5-Mononitrate [extracellular space]

267. transport of D-Glucuronate Ketoprofen Glucuronide
   Ketoprofen Glucuronide [extracellular space] -> Ketoprofen Glucuronide [cytosol]
   Genes: 1266070.3.696_58.peg

268. beta-glucuronidase reaction product export Ketoprofen (2-(3-Benzoylphenyl)Propionic Acid)
   Ketoprofen (2-(3-Benzoylphenyl)Propionic Acid) [cytosol] -> Ketoprofen (2-(3-Benzoylphenyl)Propionic Acid) [extracellular space]

269. L-leucine transport via ABC system
   ATP [cytosol] + H2O [cytosol] + L-leucine [extracellular space] -> ADP [cytosol] + H+ [cytosol] + L-leucine [cytosol] + phosphate [cytosol]
   Genes: 1266070.3.1467_24.peg or 1266070.3.1468_25.peg or 1266070.3.1469_26.peg or 1266070.3.1470_23.peg or 1266070.3.1471_22.peg

270. L-leucine reversible transport via proton symport
   H+ [extracellular space] + L-leucine [extracellular space] <-> H+ [cytosol] + L-leucine [cytosol]
   Genes: GBS1014_RS02160 or GBS1014_RS02525

271. Transport of L-Leucine via Sodium Symport
   L-leucine [extracellular space] + Sodium [extracellular space] -> L-leucine [cytosol] + Sodium [cytosol]
   Genes: 1266070.3.1449_27.peg or 1266070.3.1523_27.peg

272. beta-glucuronidase reaction product export Losartan-E3174/ losartan-M6
   Losartan-E3174/ losartan-M6 [cytosol] -> Losartan-E3174/ losartan-M6 [extracellular space]

273. transport of D-Glucuronate Losartan-N1-glucuronide
   Losartan-N1-glucuronide [extracellular space] -> Losartan-N1-glucuronide [cytosol]
   Genes: 1266070.3.696_58.peg

274. transport of D-Glucuronate Losartan-M4 (glucuronide derivative)
   Losartan-M4 (glucuronide derivative) [extracellular space] -> Losartan-M4 (glucuronide derivative) [cytosol]
   Genes: 1266070.3.696_58.peg

275. transport of D-Glucuronate Losartan-N2-glucuronide / Losartan-M7
   Losartan-N2-glucuronide / Losartan-M7 [extracellular space] -> Losartan-N2-glucuronide / Losartan-M7 [cytosol]
   Genes: 1266070.3.696_58.peg

276. beta-glucuronidase reaction product export Losartan
   Losartan [cytosol] -> Losartan [extracellular space]

277. L-lysine reversible transport via proton symport
   H+ [extracellular space] + L-lysine [extracellular space] <-> H+ [cytosol] + L-lysine [cytosol]
   Genes: 1266070.3.144_25.peg

278. L-Lactate Reversible Transport via Proton Symport
   H+ [extracellular space] + L-lactate [extracellular space] <-> H+ [cytosol] + L-lactate [cytosol]

279. maltohexaose transport via ABC system
   ATP [cytosol] + H2O [cytosol] + Maltohexaose [extracellular space] -> ADP [cytosol] + H+ [cytosol] + Maltohexaose [cytosol] + phosphate [cytosol]
   Genes: GBS1014_RS02985 or GBS1014_RS02980 or GBS1014_RS02990

280. Maltotriose transport via ABC system, EC 3.6.3
   ATP [cytosol] + H2O [cytosol] + maltotriose [extracellular space] -> ADP [cytosol] + H+ [cytosol] + maltotriose [cytosol] + phosphate [cytosol]
   Genes: GBS1014_RS02990 and GBS1014_RS02980 and unknown gene and GBS1014_RS02985

281. maltose transport via ABC system, EC 3.6.3.19
   ATP [cytosol] + H2O [cytosol] + Maltose [extracellular space] -> ADP [cytosol] + H+ [cytosol] + Maltose [cytosol] + phosphate [cytosol]
   Genes: unknown genes and GBS1014_RS07230) or GBS1014_RS01135 or (GBS1014_RS02990 and GBS1014_RS02980 and GBS1014_RS02985)

282. maltose transport via PEP:Pyr PTS
   Maltose [extracellular space] + Phosphoenolpyruvate [cytosol] -> Maltose 6-phosphate [cytosol] + Pyruvate [cytosol]
   Genes: GBS1014_RS00955 and GBS1014_RS00955 and GBS1014_RS05530 and unknown gene

283. mannotriose transport via ABC transporter
   ATP [cytosol] + H2O [cytosol] + mannotriose (beta-1,4) [extracellular space] -> ADP [cytosol] + H+ [cytosol] + mannotriose (beta-1,4) [cytosol] + phosphate [cytosol]

284. D-mannose transport via PEP:Pyr PTS
   D-Mannose [extracellular space] + Phosphoenolpyruvate [cytosol] -> D-Mannose 6-phosphate [cytosol] + Pyruvate [cytosol]
   Genes: (GBS1014_RS07550 or GBS1014_RS01010) or (GBS1014_RS07540 and GBS1014_RS07545 and GBS1014_RS05530 and GBS1014_RS07540 and unknown gene)

285. transport of D-Glucuronate Midazolam-glucuronide
   Midazolam-Glucuronide [extracellular space] -> Midazolam-Glucuronide [cytosol]
   Genes: 1266070.3.696_58.peg

286. transport of D-Glucuronate Midazolam Glucuronide
   Midazolam Glucuronide [extracellular space] -> Midazolam Glucuronide [cytosol]
   Genes: 1266070.3.696_58.peg

287. beta-glucuronidase reaction product export Midazolam
   Midazolam [cytosol] -> Midazolam [extracellular space]

288. L-methionyl-L-alanine transport via ABC system
   ATP [cytosol] + H2O [cytosol] + L-methionyl-L-alanine [extracellular space] -> ADP [cytosol] + H+ [cytosol] + L-methionyl-L-alanine [cytosol] + phosphate [cytosol]
   Genes: GBS1014_RS08520 or (GBS1014_RS08530 or GBS1014_RS02685) or (GBS1014_RS08525 or GBS1014_RS02690) or (GBS1014_RS08540 or GBS1014_RS04910)

289. D-methionine transport via ABC system
   ATP [cytosol] + H2O [cytosol] + D-Methionine [extracellular space] -> ADP [cytosol] + H+ [cytosol] + D-Methionine [cytosol] + phosphate [cytosol]
   Genes: (GBS1014_RS02150 or GBS1014_RS05745) and (GBS1014_RS05740 or GBS1014_RS02135 or GBS1014_RS04955) and unknown gene

290. L-methionine S-oxide transport via ABC system
   ATP [cytosol] + H2O [cytosol] + L-Methionine Sulfoxide [extracellular space] -> ADP [cytosol] + H+ [cytosol] + L-Methionine Sulfoxide [cytosol] + phosphate [cytosol]
   Genes: unknown gene and (GBS1014_RS05740 or GBS1014_RS02135 or GBS1014_RS04955) and (GBS1014_RS02150 or GBS1014_RS05745)

291. L-methionine R-oxide transport via ABC system
   ATP [cytosol] + H2O [cytosol] + L-methionine-R-sulfoxide [extracellular space] -> ADP [cytosol] + H+ [cytosol] + L-methionine-R-sulfoxide [cytosol] + phosphate [cytosol]
   Genes: (GBS1014_RS05745 or GBS1014_RS02150) and (GBS1014_RS04955 or GBS1014_RS02135 or GBS1014_RS05740) and unknown gene

292. L-methionine transport via ABC system
   ATP [cytosol] + H2O [cytosol] + L-methionine [extracellular space] -> ADP [cytosol] + H+ [cytosol] + L-methionine [cytosol] + phosphate [cytosol]
   Genes: 1266070.3.1518_28.peg or 1266070.3.1519_27.peg or 1266070.3.1520_27.peg or 1266070.3.1521_26.peg or 1266070.3.1526_23.peg or 1266070.3.262_23.peg or 1266070.3.280_23.peg or 1266070.3.774_25.peg or 1266070.3.938_25.peg

293. transport of D-Glucuronate Misonidazole Glucuronide
   Misonidazole Glucuronide [extracellular space] -> Misonidazole Glucuronide [cytosol]
   Genes: 1266070.3.696_58.peg

294. beta-glucuronidase reaction product export Misonidazole
   Misonidazole [cytosol] -> Misonidazole [extracellular space]

295. Menaquinone secretion (menaquinone 7)
   Menaquinone 7 [extracellular space] -> Menaquinone 7 [cytosol]

296. mannitol transport via PEP:Pyr PTS
   D-Mannitol [extracellular space] + Phosphoenolpyruvate [cytosol] -> D-Mannitol 1-phosphate [cytosol] + Pyruvate [cytosol]
   Genes: unknown genes and GBS1014_RS05530 and unknown gene

297. manganese transport via ABC system, EC 3.6.3.35
   ATP [cytosol] + H2O [cytosol] + Mn2+ [extracellular space] -> ADP [cytosol] + H+ [cytosol] + Mn2+ [cytosol] + phosphate [cytosol]
   Genes: GBS1014_RS02625 and GBS1014_RS02630 and GBS1014_RS02620 and unknown gene

298. manganese transport in via proton symport
   H+ [extracellular space] + Mn2+ [extracellular space] -> H+ [cytosol] + Mn2+ [cytosol]
   Genes: GBS1014_RS05895

299. transport of D-Glucuronate Morphine 3-Glucuronide
   Morphine 3-Glucuronide [extracellular space] -> Morphine 3-Glucuronide [cytosol]
   Genes: 1266070.3.696_58.peg

300. transport of D-Glucuronate Morphine 6-Glucuronide
   Morphine 6-Glucuronide [extracellular space] -> Morphine 6-Glucuronide [cytosol]
   Genes: 1266070.3.696_58.peg

301. beta-glucuronidase reaction product export Morphine
   Morphine [cytosol] -> Morphine [extracellular space]

302. transport of D-Glucuronate Metronidazole Beta-D-Glucuronide
   Metronidazole Beta-D-Glucuronide [extracellular space] -> Metronidazole Beta-D-Glucuronide [cytosol]
   Genes: 1266070.3.696_58.peg

303. beta-glucuronidase reaction product export Metronidazole
   Metronidazole [cytosol] -> Metronidazole [extracellular space]

304. Nicotinic acid transport in via ABC transporter
   ATP [cytosol] + H2O [cytosol] + Nicotinate [extracellular space] -> ADP [cytosol] + H+ [cytosol] + Nicotinate [cytosol] + phosphate [cytosol]
   Genes: 1266070.3.1490.peg

305. Sodium Proton Antiporter (H:Na Is 1:1)
   H+ [extracellular space] + Sodium [cytosol] <-> H+ [cytosol] + Sodium [extracellular space]
   Genes: (GBS1014_RS04980 or GBS1014_RS01270) or ((GBS1014_RS04980 or GBS1014_RS01270) and unknown gene)

306. Transport of Ammonium ion, EC 3.2.1.18
   Ammonium [extracellular space] <-> Ammonium [cytosol]

307. transport of D-Glucuronate Nisoldipine (M5) Glucuronide
   Nisoldipine (M5) Glucuronide [extracellular space] -> Nisoldipine (M5) Glucuronide [cytosol]
   Genes: 1266070.3.696_58.peg

308. beta-glucuronidase reaction product export Nisoldipine (M5)
   Nisoldipine (M5) [cytosol] -> Nisoldipine (M5) [extracellular space]

309. transport of D-Glucuronate Norverapamil Glucuronide
   Norverapamil Glucuronide [extracellular space] -> Norverapamil Glucuronide [cytosol]
   Genes: 1266070.3.696_58.peg